One subsystem of Path2Models BMID000000142163, a genome-scale metabolic model of Turneriella parva (strain ATCC BAA-1111 / DSM 21527 / NCTC 11395 / H): 3 reactions and 3 genes.
The model assigns no subsystems; reactions are grouped by the KEGG pathway of their KEGG reaction, so a group may be only a fragment of its pathway. Arrows are two-way because the pipeline did not curate directions.

- D-xylulose 5-phosphate(2-) <=> D-ribulose 5-phosphate(2-) in the intracellular. D-Ribulose-5-phosphate 3-epimerase (EC 5.1.3.1), encoded by Turpa_2914.
- H(+) + D-xylulose 5-phosphate(2-) + ADP <=> ATP + D-Xylulose in the intracellular. ATP:D-xylulose 5-phosphotransferase (EC 2.7.1.17), encoded by Turpa_2183.
- H2O + UDP-D-glucose(2-) + 2 NAD(+) <=> 3 H(+) + 2 NADH(2-) + UDP-alpha-D-glucuronate(3-) in the intracellular. UDP-glucose:NAD+ 6-oxidoreductase (EC 1.1.1.22), encoded by Turpa_0304.

Subsystem: Pentose and glucuronate interconversions